Path2Models BMID000000140549: Fatty acid degradation
Organism: Shewanella frigidimarina (strain NCIMB 400)
33 reactions and 43 genes.
The model assigns no subsystems; reactions are grouped by the KEGG pathway of their KEGG reaction, so a group may be only a fragment of its pathway. Arrows are two-way because the pipeline did not curate directions.

reaction | equation | compartment | EC | gene rule | PMID
Palmitoyl-CoA:oxygen 2-oxidoreductase | H(+) + palmitoyl-CoA + FAD ⇌ H(+) + FADH2 + (E)-hexadec-2-enoyl-CoA | intracellular | 1.3.3.6, 1.3.8.7, 1.3.8.8, 1.3.8.9, 1.3.99.-, 1.3.99.13, 1.3.99.3 | fadE or SFRI_RS10645 | -
(S)-3-Hydroxyhexadecanoyl-CoA hydro-lyase | H2O + (E)-hexadec-2-enoyl-CoA ⇌ (S)-3-hydroxypalmitoyl-CoA | intracellular | 4.2.1.17, 4.2.1.74 | fadB or SFRI_RS10515 or SFRI_RS10520 or fadJ | -
(S)-3-Hydroxyhexadecanoyl-CoA:NAD+ oxidoreductase | H(+) + NADH(2-) + 3-oxopalmitoyl-CoA(4-) ⇌ NAD(+) + (S)-3-hydroxypalmitoyl-CoA | intracellular | 1.1.1.211, 1.1.1.35 | fadB or fadJ | -
(S)-3-Hydroxybutanoyl-CoA:NAD+ oxidoreductase | H(+) + NADH(2-) + acetoacetyl-CoA(4-) ⇌ (S)-3-hydroxybutanoyl-CoA(4-) + NAD(+) | intracellular | 1.1.1.157, 1.1.1.211, 1.1.1.35 | fadB or fadJ | -
(S)-3-Hydroxybutanoyl-CoA hydro-lyase | H2O + crotonoyl-CoA(4-) ⇌ (S)-3-hydroxybutanoyl-CoA(4-) | intracellular | 4.2.1.-, 4.2.1.116, 4.2.1.17, 4.2.1.55 | fadB or SFRI_RS10515 or SFRI_RS10520 or fadJ or MetaCyc_GIXS_1394_MONOMER or MetaCyc_GIXS_2120_MONOMER or MetaCyc_GIXS_2840_MONOMER or MetaCyc_GIXS_3453_MONOMER | -
(S)-3-Hydroxybutanoyl-CoA 3-epimerase | (R)-3-hydroxybutanoyl-CoA(4-) ⇌ (S)-3-hydroxybutanoyl-CoA(4-) | intracellular | 5.1.2.3 | fadB or fadJ | -
(S)-hydroxyhexanoyl-CoA:NAD+ oxidoreductase | H(+) + NADH(2-) + 3-oxohexanoyl-CoA ⇌ (S)-3-hydroxyhexanoyl-CoA + NAD(+) | intracellular | 1.1.1.211, 1.1.1.35 | fadB or fadJ | -
(S)-Hydroxyhexanoyl-CoA hydro-lyase | H2O + trans-hex-2-enoyl-CoA ⇌ (S)-3-hydroxyhexanoyl-CoA | intracellular | 4.2.1.-, 4.2.1.17, 4.2.1.74 | fadB or SFRI_RS10515 or SFRI_RS10520 or fadJ | -
(S)-hydroxyoctanoyl-CoA:NAD+ oxidoreductase | H(+) + NADH(2-) + 3-oxooctanoyl-CoA ⇌ (S)-3-hydroxyoctanoyl-CoA + NAD(+) | intracellular | 1.1.1.211, 1.1.1.35 | fadB or fadJ | -
(S)-Hydroxyoctanoyl-CoA hydro-lyase | H2O + trans-oct-2-enoyl-CoA ⇌ (S)-3-hydroxyoctanoyl-CoA | intracellular | 4.2.1.17, 4.2.1.74 | fadB or SFRI_RS10515 or SFRI_RS10520 or fadJ | -
(S)-hydroxydecanoyl-CoA:NAD+ oxidoreductase | H(+) + NADH(2-) + 3-oxodecanoyl-CoA ⇌ (S)-3-hydroxydecanoyl-CoA + NAD(+) | intracellular | 1.1.1.211, 1.1.1.35 | fadB or fadJ | -
(S)-Hydroxydecanoyl-CoA hydro-lyase | H2O + trans-dec-2-enoyl-CoA ⇌ (S)-3-hydroxydecanoyl-CoA | intracellular | 4.2.1.17, 4.2.1.74 | fadB or SFRI_RS10515 or SFRI_RS10520 or fadJ or MetaCyc_GIXS_1394_MONOMER or MetaCyc_GIXS_2120_MONOMER or MetaCyc_GIXS_2840_MONOMER or MetaCyc_GIXS_3453_MONOMER or MetaCyc_GIXS_1393_MONOMER or MetaCyc_GIXS_2119_MONOMER or MetaCyc_GIXS_3627_MONOMER | -
(S)-3-hydroxydodecanoyl-CoA:NAD+ oxidoreductase | H(+) + NADH(2-) + 3-oxolauroyl-CoA ⇌ (S)-3-hydroxylauroyl-CoA + NAD(+) | intracellular | 1.1.1.211, 1.1.1.35 | fadB or fadJ | -
(S)-3-Hydroxydodecanoyl-CoA hydro-lyase | H2O + trans-dodec-2-enoyl-CoA(4-) ⇌ (S)-3-hydroxylauroyl-CoA | intracellular | 4.2.1.17, 4.2.1.74 | fadB or SFRI_RS10515 or SFRI_RS10520 or fadJ | -
primary_alcohol:NAD+ oxidoreductase | H(+) + NADH(2-) + aldehyde ⇌ NAD(+) + a primary alcohol | intracellular | 1.1.1.1, 1.1.1.71 | adhE or yiaY or SFRI_RS17660 or SFRI_RS20875 or MetaCyc_GIXS_243_MONOMER or MetaCyc_GIXS_806_MONOMER or MetaCyc_GIXS_844_MONOMER or MetaCyc_GIXS_1457_MONOMER or MetaCyc_GIXS_1677_MONOMER or MetaCyc_GIXS_1967_MONOMER or MetaCyc_GIXS_2134_MONOMER or MetaCyc_GIXS_3544_MONOMER or MetaCyc_GIXS_3790_MONOMER or MetaCyc_GIXS_4192_MONOMER | -
(S)-3-Hydroxytetradecanoyl-CoA:NAD+ oxidoreductase | H(+) + NADH(2-) + 3-oxotetradecanoyl-CoA ⇌ (S)-3-hydroxytetradecanoyl-CoA + NAD(+) | intracellular | 1.1.1.211, 1.1.1.35 | fadB or fadJ | -
(S)-3-Hydroxytetradecanoyl-CoA hydro-lyase | H2O + trans-tetradec-2-enoyl-CoA ⇌ (S)-3-hydroxytetradecanoyl-CoA | intracellular | 4.2.1.17, 4.2.1.74 | fadB or SFRI_RS10515 or SFRI_RS10520 or fadJ | -
Aldehyde:NAD+ oxidoreductase | H2O + aldehyde + NAD(+) ⇌ 2 H(+) + NADH(2-) + fatty acid anion | intracellular | 1.2.1.3, 1.2.1.5 | SFRI_RS04540 or MetaCyc_GIXS_977_MONOMER or MetaCyc_GIXS_2106_MONOMER or MetaCyc_GIXS_923_MONOMER or MetaCyc_GIXS_3135_MONOMER | -
Decanoyl-CoA:(acceptor) 2,3-oxidoreductase | H(+) + FADH2 + trans-dec-2-enoyl-CoA ⇌ H(+) + decanoyl-CoA + FAD | intracellular | 1.3.3.6, 1.3.8.7, 1.3.8.8, 1.3.99.-, 1.3.99.13, 1.3.99.3 | fadE or SFRI_RS10645 | -
Decanoyl-CoA:acetyl-CoA C-acyltransferase | CoA + 3-oxolauroyl-CoA ⇌ acetyl-CoA(4-) + decanoyl-CoA | intracellular | 2.3.1.155, 2.3.1.16, 2.3.1.9 | fadA or fadI | -
butanoyl-CoA:acetyl-CoA C-butanoyltransferase | CoA + 3-oxohexanoyl-CoA ⇌ acetyl-CoA(4-) + butanoyl-CoA | intracellular | 2.3.1.155, 2.3.1.16, 2.3.1.9 | SFRI_RS06875 or SFRI_RS10615 or fadA or fadI | -
Hexanoyl-CoA:acetyl-CoA C-acyltransferase | CoA + 3-oxooctanoyl-CoA ⇌ acetyl-CoA(4-) + hexanoyl-CoA | intracellular | 2.3.1.155, 2.3.1.16, 2.3.1.9 | fadA or fadI | -
Octanoyl-CoA:acetyl-CoA C-acyltransferase | CoA + 3-oxodecanoyl-CoA ⇌ acetyl-CoA(4-) + octanoyl-CoA(4-) | intracellular | 2.3.1.155, 2.3.1.16, 2.3.1.9 | fadA or fadI | -
Lauroyl-CoA:acetyl-CoA C-acyltransferase | CoA + 3-oxotetradecanoyl-CoA ⇌ acetyl-CoA(4-) + lauroyl-CoA(4-) | intracellular | 2.3.1.155, 2.3.1.16, 2.3.1.9 | fadA or fadI | -
myristoyl-CoA:acetylCoA C-myristoyltransferase | CoA + 3-oxopalmitoyl-CoA(4-) ⇌ acetyl-CoA(4-) + myristoyl-CoA(4-) | intracellular | 2.3.1.155, 2.3.1.16, 2.3.1.9 | fadA or fadI | -
Acetyl-CoA:acetyl-CoA C-acetyltransferase | CoA + acetoacetyl-CoA(4-) ⇌ 2 acetyl-CoA(4-) | intracellular | 2.3.1.16, 2.3.1.9 | SFRI_RS06875 or SFRI_RS10615 | -
Tetradecanoyl-CoA:(acceptor) 2,3-oxidoreductase | H(+) + myristoyl-CoA(4-) + FAD ⇌ H(+) + FADH2 + trans-tetradec-2-enoyl-CoA | intracellular | 1.3.3.6, 1.3.8.7, 1.3.8.8, 1.3.8.9, 1.3.99.-, 1.3.99.13, 1.3.99.3 | fadE or SFRI_RS10645 | -
Lauroyl-CoA:(acceptor) 2,3-oxidoreductase | H(+) + lauroyl-CoA(4-) + FAD ⇌ H(+) + FADH2 + trans-dodec-2-enoyl-CoA(4-) | intracellular | 1.3.3.6, 1.3.8.7, 1.3.8.8, 1.3.99.-, 1.3.99.13, 1.3.99.3 | fadE or SFRI_RS10645 | -
Octanoyl-CoA:oxygen 2-oxidoreductase | H(+) + octanoyl-CoA(4-) + FAD ⇌ H(+) + FADH2 + trans-oct-2-enoyl-CoA | intracellular | 1.3.3.6, 1.3.8.7, 1.3.8.8, 1.3.99.-, 1.3.99.13, 1.3.99.3 | fadE or SFRI_RS10645 | -
Hexanoyl-CoA:(acceptor) 2,3-oxidoreductase | H(+) + FADH2 + trans-hex-2-enoyl-CoA ⇌ H(+) + hexanoyl-CoA + FAD | intracellular | 1.3.3.6, 1.3.8.1, 1.3.8.7, 1.3.8.8, 1.3.99.-, 1.3.99.13, 1.3.99.2, 1.3.99.3 | fadE or SFRI_RS10630 or SFRI_RS10645 | -
Butanoyl-CoA:oxygen 2-oxidoreductase | H(+) + crotonoyl-CoA(4-) + FADH2 ⇌ H(+) + butanoyl-CoA + FAD | intracellular | 1.3.3.6, 1.3.8.1, 1.3.8.7, 1.3.99.-, 1.3.99.2, 1.3.99.3 | fadE or SFRI_RS10630 or SFRI_RS10645 | -
cis,cis-3,6-Dodecadienoyl-CoA delta3-cis-delta2-trans-isomerase | trans,cis-Lauro-2,6-dienoyl-CoA ⇌ cis,cis-3,6-Dodecadienoyl-CoA | intracellular | 5.3.3.8 | fadB or fadJ | -
Palmitate:CoA ligase (AMP-forming) | diphosphate(3-) + AMP + palmitoyl-CoA ⇌ palmitate + CoA + ATP | intracellular | 6.2.1.12, 6.2.1.3 | SFRI_RS08275 or fadD or SFRI_RS09420 or SFRI_RS10610 or SFRI_RS15990 or SFRI_RS20425 | -